One subsystem of SRR9220002.asm1 (Gibbons-Lab/2021_microbiome_course_data), a genome-scale metabolic model of an organism or community that the file does not name: 3 reactions and 4 genes.
The model file names no subsystems; reactions are grouped by the subsystem or pathway that their identifiers have in BiGG, VMH, KEGG or MetaCyc, so a group may be only a fragment of its pathway.

1. Phosphoribosylamine---glycine ligase, EC 6.3.4.13
   ATP + Glycine + 5-Phospho-beta-D-ribosylamine <=> ADP + N1-(5-Phospho-D-ribosyl)glycinamide + H+ + Phosphate  (cytosol)
   Genes: k141_28_60

2. Phosphoribosylformylglycinamidine cyclo-ligase, EC 6.3.3.1
   ATP + 2-(Formamido)-N1-(5-phospho-D-ribosyl)acetamidine => ADP + 5-amino-1-(5-phospho-D-ribosyl)imidazole + Phosphate + H+  (cytosol)
   Genes: k141_28_61

3. Phosphoribosylaminoimidazole carboxylase  ATP dependent
   5-amino-1-(5-phospho-D-ribosyl)imidazole + ATP + CO2 + H2O => 5-amino-1-(5-phospho-D-ribosyl)imidazole-4-carboxylate + ADP + 2 H+ + Phosphate  (cytosol)
   Genes: k141_28_50 and k141_28_51

Genes: k141_28_50, k141_28_51, k141_28_60, k141_28_61

Subsystem: Purine metabolism (De novo)